Transport, extracellular in Enterococcus faecalis TX2137 (part 2 of 2)
Subsystem of AGORA2 Enterococcus faecalis TX2137, a genome-scale metabolic model of Enterococcus faecalis TX2137, version 2.01. It holds 177 reactions and 200 genes.

81. Glycyl-L-phenylalanine transport via ABC system
   ATP [cytosol] + Glycylphenylalanine [extracellular space] + H2O [cytosol] → ADP [cytosol] + Glycylphenylalanine [cytosol] + H+ [cytosol] + phosphate [cytosol]
   Genes: (HMPREF9494_RS12120 or HMPREF9494_RS08735) or (HMPREF9494_RS08725 or HMPREF9494_RS12130) or (HMPREF9494_RS12115 or HMPREF9494_RS08730) or (HMPREF9494_RS12215 or HMPREF9494_RS08710 or HMPREF9494_RS16525 or HMPREF9494_RS07410 or HMPREF9494_RS05900 or HMPREF9494_RS04315 or HMPREF9494_RS10745 or HMPREF9494_RS12135 or HMPREF9494_RS04995 or HMPREF9494_RS06405 or HMPREF9494_RS09650)

82. Glycyl-L-proline transport via ABC system
   ATP [cytosol] + Glycylproline [extracellular space] + H2O [cytosol] → ADP [cytosol] + Glycylproline [cytosol] + H+ [cytosol] + phosphate [cytosol]
   Genes: (HMPREF9494_RS08735 or HMPREF9494_RS12120) or (HMPREF9494_RS08725 or HMPREF9494_RS12130) or (HMPREF9494_RS08730 or HMPREF9494_RS12115) or (HMPREF9494_RS12135 or HMPREF9494_RS06405 or HMPREF9494_RS04995 or HMPREF9494_RS09650 or HMPREF9494_RS10745 or HMPREF9494_RS05900 or HMPREF9494_RS04315 or HMPREF9494_RS07410 or HMPREF9494_RS08710 or HMPREF9494_RS12215 or HMPREF9494_RS16525)

83. Glycyl-L-tyrosine transport via ABC system
   ATP [cytosol] + Glycyl-L-tyrosine [extracellular space] + H2O [cytosol] → ADP [cytosol] + Glycyl-L-tyrosine [cytosol] + H+ [cytosol] + phosphate [cytosol]
   Genes: (HMPREF9494_RS12120 or HMPREF9494_RS08735) or (HMPREF9494_RS12130 or HMPREF9494_RS08725) or (HMPREF9494_RS12115 or HMPREF9494_RS08730) or (HMPREF9494_RS07410 or HMPREF9494_RS16525 or HMPREF9494_RS12215 or HMPREF9494_RS08710 or HMPREF9494_RS09650 or HMPREF9494_RS04995 or HMPREF9494_RS12135 or HMPREF9494_RS06405 or HMPREF9494_RS04315 or HMPREF9494_RS10745 or HMPREF9494_RS05900)

84. Glycine Reversible Transport via Proton Symport
   Glycine [extracellular space] + H+ [extracellular space] ⇌ Glycine [cytosol] + H+ [cytosol]
   Genes: 749491.3.95_7.peg

85. guanine transport in via proton symport
   Guanine [extracellular space] + H+ [extracellular space] → Guanine [cytosol] + H+ [cytosol]

86. H2O Transport via Diffusion
   H2O [extracellular space] ⇌ H2O [cytosol]

87. Heme transport via ABC system, EC 3.6.3.41
   ATP [cytosol] + H2O [cytosol] + Protoheme [extracellular space] → ADP [cytosol] + H+ [cytosol] + Protoheme [cytosol] + phosphate [cytosol]

88. Mercury (Hg+2) ABC transporter
   ATP [cytosol] + H2O [cytosol] + Hg2+ [cytosol] → ADP [cytosol] + H+ [cytosol] + Hg2+ [extracellular space] + phosphate [cytosol]
   Genes: HMPREF9494_RS15330 or HMPREF9494_RS08560 or HMPREF9494_RS16980 or HMPREF9494_RS07615

89. L-histidine reversible transport via proton symport
   H+ [extracellular space] + L-histidine [extracellular space] ⇌ H+ [cytosol] + L-histidine [cytosol]

90. Hydroxymethylpyrimidine transport via ABC
   4-Amino-5-hydroxymethyl-2-methylpyrimidine [extracellular space] + ATP [cytosol] + H2O [cytosol] → 4-Amino-5-hydroxymethyl-2-methylpyrimidine [cytosol] + ADP [cytosol] + H+ [cytosol] + phosphate [cytosol]
   Genes: 749491.3.2427_26.peg or 749491.3.2428_29.peg

91. Hypoxanthine Transport
   Hypoxanthine [extracellular space] ⇌ Hypoxanthine [cytosol]
   Genes: HMPREF9494_RS09475 or HMPREF9494_RS03625

92. L-isoleucine reversible transport via proton symport
   H+ [extracellular space] + L-isoleucine [extracellular space] ⇌ H+ [cytosol] + L-isoleucine [cytosol]
   Genes: HMPREF9494_RS10155

93. Transport of L-Isoleucine  via Sodium Symport
   L-isoleucine [extracellular space] + Sodium [extracellular space] → L-isoleucine [cytosol] + Sodium [cytosol]
   Genes: 749491.3.1283_27.peg

94. lactose transport via ABC system (import)
   ATP [cytosol] + H2O [cytosol] + Lactose [extracellular space] → ADP [cytosol] + H+ [cytosol] + Lactose [cytosol] + phosphate [cytosol]

95. L-leucine reversible transport via proton symport
   H+ [extracellular space] + L-leucine [extracellular space] ⇌ H+ [cytosol] + L-leucine [cytosol]
   Genes: HMPREF9494_RS10155

96. Transport of L-Leucine via Sodium Symport
   L-leucine [extracellular space] + Sodium [extracellular space] → L-leucine [cytosol] + Sodium [cytosol]
   Genes: 749491.3.1283_27.peg

97. L-lysine reversible transport via proton symport
   H+ [extracellular space] + L-lysine [extracellular space] ⇌ H+ [cytosol] + L-lysine [cytosol]
   Genes: 749491.3.1279_27.peg or 749491.3.1280_25.peg

98. L-Lactate Reversible Transport via Proton Symport
   H+ [extracellular space] + L-lactate [extracellular space] ⇌ H+ [cytosol] + L-lactate [cytosol]

99. maltohexaose transport via ABC system
   ATP [cytosol] + H2O [cytosol] + Maltohexaose [extracellular space] → ADP [cytosol] + H+ [cytosol] + Maltohexaose [cytosol] + phosphate [cytosol]
   Genes: HMPREF9494_RS07890 or HMPREF9494_RS07895 or HMPREF9494_RS07885

100. Maltotriose transport via ABC system, EC 3.6.3
   ATP [cytosol] + H2O [cytosol] + maltotriose [extracellular space] → ADP [cytosol] + H+ [cytosol] + maltotriose [cytosol] + phosphate [cytosol]
   Genes: HMPREF9494_RS07890 and HMPREF9494_RS07895 and HMPREF9494_RS07885 and unknown gene

101. maltose transport via ABC system, EC 3.6.3.19
   ATP [cytosol] + H2O [cytosol] + Maltose [extracellular space] → ADP [cytosol] + H+ [cytosol] + Maltose [cytosol] + phosphate [cytosol]
   Genes: (HMPREF9494_RS15080 and HMPREF9494_RS15070 and HMPREF9494_RS15075) or HMPREF9494_RS08865 or (HMPREF9494_RS07885 and HMPREF9494_RS07895 and HMPREF9494_RS07890)

102. maltose transport via PEP:Pyr PTS
   Maltose [extracellular space] + Phosphoenolpyruvate [cytosol] → Maltose 6-phosphate [cytosol] + Pyruvate [cytosol]
   Genes: unknown gene and (HMPREF9494_RS08975 or HMPREF9494_RS10900) and (HMPREF9494_RS10900 or HMPREF9494_RS08975) and HMPREF9494_RS15555

103. L-malate reversible transport via proton symport
   H+ [extracellular space] + L-malate [extracellular space] ⇌ H+ [cytosol] + L-malate [cytosol]

104. mannose transport via ABC transporter
   ATP [cytosol] + H2O [cytosol] + D-Mannose [extracellular space] → ADP [cytosol] + H+ [cytosol] + D-Mannose [cytosol] + phosphate [cytosol]

105. D-mannose transport via PEP:Pyr PTS
   D-Mannose [extracellular space] + Phosphoenolpyruvate [cytosol] → D-Mannose 6-phosphate [cytosol] + Pyruvate [cytosol]
   Genes: (HMPREF9494_RS10925 or HMPREF9494_RS14070 or HMPREF9494_RS11635) or ((HMPREF9494_RS12825 or HMPREF9494_RS10940 or HMPREF9494_RS14080 or HMPREF9494_RS10935) and unknown gene and (HMPREF9494_RS14085 or HMPREF9494_RS10935) and (HMPREF9494_RS11640 or HMPREF9494_RS14075 or HMPREF9494_RS10930) and HMPREF9494_RS15555)

106. L-methionyl-L-alanine transport via ABC system
   ATP [cytosol] + H2O [cytosol] + L-methionyl-L-alanine [extracellular space] → ADP [cytosol] + H+ [cytosol] + L-methionyl-L-alanine [cytosol] + phosphate [cytosol]
   Genes: (HMPREF9494_RS12120 or HMPREF9494_RS08735) or (HMPREF9494_RS12130 or HMPREF9494_RS08725) or (HMPREF9494_RS12115 or HMPREF9494_RS08730) or (HMPREF9494_RS12135 or HMPREF9494_RS04995 or HMPREF9494_RS06405 or HMPREF9494_RS09650 or HMPREF9494_RS05900 or HMPREF9494_RS10745 or HMPREF9494_RS04315 or HMPREF9494_RS07410 or HMPREF9494_RS12215 or HMPREF9494_RS08710 or HMPREF9494_RS16525)

107. D-methionine transport via ABC system
   ATP [cytosol] + H2O [cytosol] + D-Methionine [extracellular space] → ADP [cytosol] + H+ [cytosol] + D-Methionine [cytosol] + phosphate [cytosol]
   Genes: (HMPREF9494_RS14685 or HMPREF9494_RS11710 or HMPREF9494_RS17410 or WP_002359679.1) and (HMPREF9494_RS17405 or HMPREF9494_RS14690) and unknown gene

108. L-methionine S-oxide transport via ABC system
   ATP [cytosol] + H2O [cytosol] + L-Methionine Sulfoxide [extracellular space] → ADP [cytosol] + H+ [cytosol] + L-Methionine Sulfoxide [cytosol] + phosphate [cytosol]
   Genes: (HMPREF9494_RS11710 or HMPREF9494_RS14685 or WP_002359679.1 or HMPREF9494_RS17410) and (HMPREF9494_RS14690 or HMPREF9494_RS17405) and unknown gene

109. L-methionine R-oxide transport via ABC system
   ATP [cytosol] + H2O [cytosol] + L-methionine-R-sulfoxide [extracellular space] → ADP [cytosol] + H+ [cytosol] + L-methionine-R-sulfoxide [cytosol] + phosphate [cytosol]
   Genes: (HMPREF9494_RS14690 or HMPREF9494_RS17405) and unknown gene and (WP_002359679.1 or HMPREF9494_RS17410 or HMPREF9494_RS11710 or HMPREF9494_RS14685)

110. L-methionine transport via ABC system
   ATP [cytosol] + H2O [cytosol] + L-methionine [extracellular space] → ADP [cytosol] + H+ [cytosol] + L-methionine [cytosol] + phosphate [cytosol]
   Genes: 749491.3.1588_23.peg or 749491.3.1589_24.peg or 749491.3.1590_25.peg or 749491.3.2134_25.peg or 749491.3.2136_23.peg or 749491.3.2143_28.peg or 749491.3.2144_27.peg or 749491.3.2145_26.peg or 749491.3.2637_23.peg or 749491.3.2638_24.peg or 749491.3.91_23.peg or 749491.3.92_23.peg

111. Menaquinone Secretion/ Uptake (Menaquinone 8)
   Menaquinone 8 [cytosol] ⇌ Menaquinone 8 [extracellular space]

112. mannitol transport via PEP:Pyr PTS
   D-Mannitol [extracellular space] + Phosphoenolpyruvate [cytosol] → D-Mannitol 1-phosphate [cytosol] + Pyruvate [cytosol]
   Genes: HMPREF9494_RS15555 and (HMPREF9494_RS13045 or HMPREF9494_RS13065) and (HMPREF9494_RS13045 or HMPREF9494_RS13065) and unknown gene and (HMPREF9494_RS13055 or HMPREF9494_RS13040)

113. manganese transport via ABC system, EC 3.6.3.35
   ATP [cytosol] + H2O [cytosol] + Mn2+ [extracellular space] → ADP [cytosol] + H+ [cytosol] + Mn2+ [cytosol] + phosphate [cytosol]
   Genes: (HMPREF9494_RS16245 or HMPREF9494_RS14660) and (HMPREF9494_RS16240 or HMPREF9494_RS14665) and unknown gene and (HMPREF9494_RS16250 or HMPREF9494_RS14655)

114. manganese transport in via proton symport
   H+ [extracellular space] + Mn2+ [extracellular space] → H+ [cytosol] + Mn2+ [cytosol]
   Genes: HMPREF9494_RS13850

115. Menaquinone 7 secretion
   Menaquinone 7 [cytosol] → Menaquinone 7 [extracellular space]

116. Transport of Thf, Extracellular
   5-Methyltetrahydrofolate [cytosol] → 5-Methyltetrahydrofolate [extracellular space]

117. Nicotinic acid transport in via ABC transporter
   ATP [cytosol] + H2O [cytosol] + Nicotinate [extracellular space] → ADP [cytosol] + H+ [cytosol] + Nicotinate [cytosol] + phosphate [cytosol]
   Genes: 749491.3.1038.peg

118. Sodium Proton Antiporter (H:Na Is 1:1)
   H+ [extracellular space] + Sodium [cytosol] ⇌ H+ [cytosol] + Sodium [extracellular space]
   Genes: (HMPREF9494_RS07095 or HMPREF9494_RS13325) or ((WP_002383673.1 or WP_002363118.1) and (HMPREF9494_RS07095 or HMPREF9494_RS13325))

119. Transport of Ammonium ion, EC 3.2.1.18
   Ammonium [extracellular space] ⇌ Ammonium [cytosol]

120. NMN permease
   NMN [extracellular space] → NMN [cytosol]
   Genes: 749491.3.2261_8.peg

121. O2 transport in via diffusion
   O2 [extracellular space] → O2 [cytosol]

122. Lead (Pb+2) ABC transporter
   ATP [cytosol] + H2O [cytosol] + Lead [cytosol] → ADP [cytosol] + H+ [cytosol] + Lead [extracellular space] + phosphate [cytosol]
   Genes: HMPREF9494_RS15330 or HMPREF9494_RS08560 or HMPREF9494_RS16980 or HMPREF9494_RS07615

123. phosphate transport via ABC system, EC 3.6.3.27
   ATP [cytosol] + H2O [cytosol] + phosphate [extracellular space] → ADP [cytosol] + H+ [cytosol] + 2 phosphate [cytosol]
   Genes: (HMPREF9494_RS04850 or HMPREF9494_RS04580) and HMPREF9494_RS04840 and HMPREF9494_RS04845 and (HMPREF9494_RS04830 or HMPREF9494_RS04835)

124. Transport of Orthophosphate, EC 3.2.1.18
   H+ [extracellular space] + phosphate [extracellular space] ⇌ H+ [cytosol] + phosphate [cytosol]
   Genes: HMPREF9494_RS17655

125. Pantothenate transport via ECF transporter
   ATP [cytosol] + H2O [cytosol] + (R)-Pantothenate [extracellular space] → ADP [cytosol] + H+ [cytosol] + phosphate [cytosol] + (R)-Pantothenate [cytosol]

126. Diphosphate export via proton symport
   H+ [cytosol] + Diphosphate [cytosol] → H+ [extracellular space] + Diphosphate [extracellular space]
   Genes: HMPREF9494_RS17655

127. L-proline transport via ABC system
   ATP [cytosol] + H2O [cytosol] + L-proline [extracellular space] → ADP [cytosol] + H+ [cytosol] + phosphate [cytosol] + L-proline [cytosol]
   Genes: HMPREF9494_RS15735 or HMPREF9494_RS15730

128. Putrescine-ABC transport, EC 3.6.3.31
   ATP [cytosol] + H2O [cytosol] + Putrescine [extracellular space] → ADP [cytosol] + H+ [cytosol] + phosphate [cytosol] + Putrescine [cytosol]
   Genes: unknown gene and HMPREF9494_RS05555 and (HMPREF9494_RS05550 or HMPREF9494_RS16855) and unknown gene and (HMPREF9494_RS05540 or HMPREF9494_RS16860) and unknown gene and (HMPREF9494_RS05545 or HMPREF9494_RS16865)

129. Pyridoxamine transport via ECF transporter
   ATP [cytosol] + H2O [cytosol] + Pyridoxamine [extracellular space] → ADP [cytosol] + H+ [cytosol] + phosphate [cytosol] + Pyridoxamine [cytosol]

130. Pyridoxine transport via ECF transporter
   ATP [cytosol] + H2O [cytosol] + Pyridoxine [extracellular space] → ADP [cytosol] + H+ [cytosol] + phosphate [cytosol] + Pyridoxine [cytosol]

131. Pyridoxal transport via ECF transporter
   ATP [cytosol] + H2O [cytosol] + Pyridoxal [extracellular space] → ADP [cytosol] + H+ [cytosol] + phosphate [cytosol] + Pyridoxal [cytosol]

132. Ubiquinone-8 uptake via ABC transporter
   ATP [cytosol] + H2O [cytosol] + Ubiquinone-8 [extracellular space] → ADP [cytosol] + H+ [cytosol] + phosphate [cytosol] + Ubiquinone-8 [cytosol]

133. beta-glucuronidase reaction product export R406
   R406 [cytosol] → R406 [extracellular space]

134. R788 (Fostamatinib) transport in via proton symport
   H+ [extracellular space] + R788 (Fostamatinib) [extracellular space] → H+ [cytosol] + R788 (Fostamatinib) [cytosol]

135. riboflavin transport in via proton symport
   H+ [extracellular space] + Riboflavin [extracellular space] → H+ [cytosol] + Riboflavin [cytosol]
   Genes: HMPREF9494_RS07255

136. Postulated Transport Reaction
   Riboflavin [extracellular space] ⇌ Riboflavin [cytosol]
   Genes: 749491.3.824.peg

137. Riboflavin Transport (ATP Dependent)
   ATP [cytosol] + H2O [cytosol] + Riboflavin [extracellular space] → ADP [cytosol] + H+ [cytosol] + phosphate [cytosol] + Riboflavin [cytosol]
   Genes: 749491.3.724.peg

138. salicin transport via PEP:Pyr PTS
   Phosphoenolpyruvate [cytosol] + Salicin [extracellular space] → Pyruvate [cytosol] + Salicin 6-phosphate [cytosol]
   Genes: (HMPREF9494_RS06945 or HMPREF9494_RS13455 or HMPREF9494_RS17100) and (HMPREF9494_RS06945 or HMPREF9494_RS17100 or HMPREF9494_RS13455) and HMPREF9494_RS15555 and (HMPREF9494_RS17100 or HMPREF9494_RS13455 or HMPREF9494_RS06945) and unknown gene

139. D sorbitol transport via PEPPyr PTS
   Phosphoenolpyruvate [cytosol] + D-glucitol [extracellular space] → Pyruvate [cytosol] + D-Sorbitol 6-phosphate [cytosol]
   Genes: unknown gene and HMPREF9494_RS11165 and HMPREF9494_RS11160 and HMPREF9494_RS15555 and HMPREF9494_RS11155

140. L-serine reversible transport via proton symport
   H+ [extracellular space] + L-serine [extracellular space] ⇌ H+ [cytosol] + L-serine [cytosol]

141. sulfate transport in via proton symport
   H+ [extracellular space] + sulfate [extracellular space] ⇌ H+ [cytosol] + sulfate [cytosol]
   Genes: WP_002378096.1 or HMPREF9494_RS09885 or HMPREF9494_RS08780

142. spermidine transport via ABC system, EC 3.6.3.31
   ATP [cytosol] + H2O [cytosol] + Spermidine [extracellular space] → ADP [cytosol] + H+ [cytosol] + phosphate [cytosol] + Spermidine [cytosol]
   Genes: unknown gene and (HMPREF9494_RS05545 or HMPREF9494_RS16865) and unknown gene and (HMPREF9494_RS16860 or HMPREF9494_RS05540) and (HMPREF9494_RS16855 or HMPREF9494_RS05550) and HMPREF9494_RS05555 and unknown gene

143. succinate transport via proton symport
   H+ [extracellular space] + Succinate [extracellular space] ⇌ H+ [cytosol] + Succinate [cytosol]

144. sucrose transport via PEP:Pyr PTS, EC 2.7.1.69
   Phosphoenolpyruvate [cytosol] + Sucrose [extracellular space] → Pyruvate [cytosol] + Sucrose 6-phosphate [cytosol]
   Genes: unknown gene and (HMPREF9494_RS17690 or HMPREF9494_RS06975) and (HMPREF9494_RS06975 or HMPREF9494_RS17690) and HMPREF9494_RS15555

145. Tetrahydrofolate secretion
   5,6,7,8-Tetrahydrofolate [cytosol] → 5,6,7,8-Tetrahydrofolate [extracellular space]

146. thiamine transport via ABC system
   ATP [cytosol] + H2O [cytosol] + Thiamin [extracellular space] → ADP [cytosol] + H+ [cytosol] + phosphate [cytosol] + Thiamin [cytosol]
   Genes: 749491.3.480.peg

147. Thiamine Transport in via Proton Antiport
   H+ [cytosol] + Thiamin [extracellular space] ⇌ H+ [extracellular space] + Thiamin [cytosol]
   Genes: HMPREF9494_RS13635

148. L-threonine reversible transport via proton symport
   H+ [extracellular space] + L-threonine [extracellular space] ⇌ H+ [cytosol] + L-threonine [cytosol]

149. Trimethylamine N-oxide transport via proton symport, reversible
   H+ [extracellular space] + Trimethylamine N-oxide [extracellular space] ⇌ H+ [cytosol] + Trimethylamine N-oxide [cytosol]

150. Trimethylamine transport via proton symport, reversible
   H+ [extracellular space] + trimethylamine [extracellular space] ⇌ H+ [cytosol] + trimethylamine [cytosol]

151. trehalose transport via PEP:Pyr PTS, EC 2.7.1.69
   Phosphoenolpyruvate [cytosol] + Trehalose [extracellular space] → Pyruvate [cytosol] + alpha,alpha-Trehalose 6-phosphate [cytosol]
   Genes: unknown gene and HMPREF9494_RS15555 and HMPREF9494_RS15030 and HMPREF9494_RS15030

152. L-tryptophan reversible transport via proton symport
   H+ [extracellular space] + L-tryptophan [extracellular space] ⇌ H+ [cytosol] + L-tryptophan [cytosol]

153. Tyramine transport in via proton symport reversible
   H+ [extracellular space] + Tyramine [extracellular space] ⇌ H+ [cytosol] + Tyramine [cytosol]

154. L-tyrosine reversible transport via proton symport
   H+ [extracellular space] + L-tyrosine [extracellular space] ⇌ H+ [cytosol] + L-tyrosine [cytosol]
   Genes: 749491.3.2364.peg

155. uracil transport in via proton symport
   H+ [extracellular space] + uracil [extracellular space] → H+ [cytosol] + uracil [cytosol]
   Genes: HMPREF9494_RS13635 or (HMPREF9494_RS04655 or WP_002357410.1)

156. L-valine reversible transport via proton symport
   H+ [extracellular space] + L-valine [extracellular space] ⇌ H+ [cytosol] + L-valine [cytosol]
   Genes: HMPREF9494_RS10155

157. L-Valine Transport in via Sodium Symport
   Sodium [extracellular space] + L-valine [extracellular space] → Sodium [cytosol] + L-valine [cytosol]
   Genes: 749491.3.1283_27.peg

158. xanthine transport in via proton symport
   H+ [extracellular space] + Xanthine [extracellular space] → H+ [cytosol] + Xanthine [cytosol]
   Genes: 749491.3.2700.peg or 749491.3.2768.peg

159. zinc transport via ABC system, EC 3.6.3.5
   ATP [cytosol] + H2O [cytosol] + Zinc [extracellular space] → ADP [cytosol] + H+ [cytosol] + phosphate [cytosol] + Zinc [cytosol]
   Genes: (HMPREF9494_RS06525 or HMPREF9494_RS10770) and HMPREF9494_RS10765 and HMPREF9494_RS10775

160. Major Facilitator (Mfs) Tcdb:2.A.18.6.3
   L-glutamate [extracellular space] + Sodium [extracellular space] → L-glutamate [cytosol] + Sodium [cytosol]
   Genes: HMPREF9494_RS13155

161. Major Facilitator(MFS) TCDB:2.A.1.14.6
   Chloride [extracellular space] ⇌ Chloride [cytosol]
   Genes: HMPREF9494_RS09900

162. 7-Aminoclonazepam transport, reversible, hypothetical reaction
   7-Aminoclonazepam [extracellular space] ⇌ 7-Aminoclonazepam [cytosol]

163. 7-Amino Nitrozepam transport, reversible, hypothetical reaction
   7-Amino Nitrozepam [extracellular space] ⇌ 7-Amino Nitrozepam [cytosol]

164. Chloramphenicol transport, reversible, hypothetical reaction
   Chloramphenicol [extracellular space] ⇌ Chloramphenicol [cytosol]

165. Clonazepam transport, reversible, hypothetical reaction
   Clonazepam [extracellular space] ⇌ Clonazepam [cytosol]

166. Nitrosochloramphenicol transport, reversible, hypothetical reaction
   Nitrosochloramphenicol [extracellular space] ⇌ Nitrosochloramphenicol [cytosol]

167. Nitrazepam transport, reversible, hypothetical reaction
   Nitrazepam, Benzalin, Neozepam [extracellular space] ⇌ Nitrazepam, Benzalin, Neozepam [cytosol]

168. Copper transport via ABC system, EC 3.6.3.4
   ATP [cytosol] + Cu2+ [extracellular space] + H2O [cytosol] → ADP [cytosol] + Cu2+ [cytosol] + H+ [cytosol] + phosphate [cytosol]
   Genes: WP_002377899.1 or HMPREF9494_RS13315 or HMPREF9494_RS16980 or WP_002370736.1 or HMPREF9494_RS07615 or HMPREF9494_RS15330 or HMPREF9494_RS08560

169. Copper export via ATPase, EC 3.6.3, 3.6.3.4
   ATP [cytosol] + Cu2+ [cytosol] + H2O [cytosol] → ADP [cytosol] + Cu2+ [extracellular space] + H+ [cytosol] + phosphate [cytosol]
   Genes: WP_002370736.1 or HMPREF9494_RS07615 or WP_002377899.1 or HMPREF9494_RS13315 or HMPREF9494_RS16980 or HMPREF9494_RS08560 or HMPREF9494_RS15330

170. H+/K+ Gastric/Non-Gastric P-ATPase And ABC ATPase, EC 3.6.3.10, 3.6.3.12
   ATP [cytosol] + H2O [cytosol] + potassium [extracellular space] → ADP [cytosol] + H+ [extracellular space] + potassium [cytosol] + phosphate [cytosol]
   Genes: HMPREF9494_RS06250 or HMPREF9494_RS06245 or HMPREF9494_RS06255

171. potassium transport via uniport reversible (facilitated diffusion)
   potassium [extracellular space] ⇌ potassium [cytosol]

172. potassium proton antiporter irreversible
   H+ [extracellular space] + potassium [cytosol] → H+ [cytosol] + potassium [extracellular space]
   Genes: HMPREF9494_RS13330 or HMPREF9494_RS03745

173. ammonium transport out via K+ antiport
   potassium [cytosol] + Ammonium [extracellular space] → potassium [extracellular space] + Ammonium [cytosol]
   Genes: HMPREF9494_RS05360

174. magnesium transport via ABC system, EC 3.6.3.2
   ATP [cytosol] + H2O [cytosol] + magnesium [extracellular space] → ADP [cytosol] + H+ [cytosol] + magnesium [cytosol] + phosphate [cytosol]

175. magnesium transport in/out via permease (no H+)
   magnesium [cytosol] ⇌ magnesium [extracellular space]
   Genes: HMPREF9494_RS09205

176. D-ribose transport out via ABC system
   ATP [cytosol] + H2O [cytosol] + D-ribose [cytosol] → ADP [cytosol] + H+ [cytosol] + phosphate [cytosol] + D-ribose [extracellular space]
   Genes: HMPREF9494_RS03605 and unknown genes

177. D-ribose transport via ABC system, EC 3.6.3.17
   ATP [cytosol] + H2O [cytosol] + D-ribose [extracellular space] → ADP [cytosol] + H+ [cytosol] + phosphate [cytosol] + D-ribose [cytosol]
   Genes: unknown genes and HMPREF9494_RS03605 and unknown gene) or HMPREF9494_RS0103065